One subsystem of Lactobacillus backii strain TMW 1.1988 (Tjmoutinho/Lactobacillus), a genome-scale metabolic model of Loigolactobacillus backii: 4 reactions and 6 genes.
The model file names no subsystems; reactions are grouped by the subsystem or pathway that their identifiers have in BiGG, VMH, KEGG or MetaCyc, so a group may be only a fragment of its pathway.

- H2O + Cys-Gly <-> Glycine + L-Cysteine in the cytosol. L-cysteinylglycine dipeptidase (EC 3.4.11.1, 3.4.11.2, 3.4.11.23), encoded by (375175_._19_._peg_._1941 or 375175_._19_._peg_._199) or 375175_._19_._peg_._659.
- ATP + L-Glutamate + L-Cysteine -> ADP + Phosphate + H+ + gamma-Glutamylcysteine in the cytosol. L-Glutamate:L-cysteine gamma-ligase (ADP-forming) (EC 6.3.2.2), encoded by 375175_._19_._peg_._1935.
- H2O2 + 2 GSH -> 2 H2O + Oxidized glutathione in the cytosol. Glutathione:hydrogen-peroxide oxidoreductase (EC 1.11.1.9), encoded by 375175_._19_._peg_._2358 or 375175_._19_._peg_._2358.
- 2 GSH + H2S2O3 <-> H+ + Sulfite + Oxidized glutathione + H2S in the cytosol. Thiosulfate:thiol sulfurtransferase (EC 2.8.1.3), encoded by 375175_._19_._peg_._1086.

Genes: 375175_._19_._peg_._1935, 375175_._19_._peg_._1941, 375175_._19_._peg_._199, 375175_._19_._peg_._659, 375175_._19_._peg_._2358, 375175_._19_._peg_._1086

Subsystem: Glutathione metabolism